Generated from BioCyc Pathway/Genome Database (SystemsBioinformatics/pub-data): stearate biosynthesis II (bacteria and plants)
Organism: Pseudomonas putida KT2440
6 reactions and 18 genes.

1. Hexadecanoyl-[acyl-carrier-protein]:malonyl-[acyl-carrier-protein]  C-acyltransferase, EC 2.3.1.41
   malonyl-CoA + a palmitoyl-[acp] + H+ -> a 3-oxooctadecanoyl-[acp] + CO2 + CoA  (CCO-CYTOSOL)
   Genes: (PP_1916) or (PP_4175)
   Note: BIOCYC: RXN-9632

2. 3-oxo-stearoyl-[acyl-carrier protein] reductase, EC 1.1.1.100, 2.3.1.86
   a 3-oxooctadecanoyl-[acp] + NADPH + H+ -> a (3R)-3-hydroxyoctadecanoyl-[acp] + NADP+  (CCO-CYTOSOL)
   Genes: (PP_1914) or (PP_2783) or (PP_2503) or (PP_2175) or (PP_0581)
   Note: BIOCYC: RXN-9633

3. 3-hydroxystearoyl-[acyl-carrier protein] dehydratase, EC 2.3.1.86, 4.2.1.59
   a (3R)-3-hydroxyoctadecanoyl-[acp] -> a (2E)-octadec-2-enoyl-[acp] + H2O  (CCO-CYTOSOL)
   Genes: (PP_4174) or (PP_1602)
   Note: BIOCYC: RXN-9634

4. rxn07579, EC 1.3.1.9
   a (2E)-octadec-2-enoyl-[acp] + NADH + H+ -> a stearoyl-[acp] + NAD+  (CCO-CYTOSOL)
   Note: BIOCYC: RXN-9635

5. fatty-acyl-ACP hydrolase, EC 3.1.2.14
   a stearoyl-[acp] + H2O -> stearate + a soluble [acyl-carrier protein] + H+  (CCO-CYTOSOL)
   Genes: PP_2318
   Note: BIOCYC: RXN-9548

6. fatty-acid--CoA ligase (octadecanoate), EC 6.2.1.3
   stearate + ATP + CoA -> stearoyl-CoA + AMP + diphosphate  (CCO-CYTOSOL)
   Genes: (PP_4550) or (PP_4549) or (PP_2038) or (PP_4063) or (PP_3724) or (PP_3458) or (PP_2709) or (PP_2213)
   Note: BIOCYC: RXN-16380